S1SBMLmodel (Ilchaffurin/Cobrapy_analysis_internship): Cysteine degradation II
Organism: Homo sapiens
7 reactions and 4 genes.

1. CYSTA L-Cysteine + 2-Oxoglutarate --> Mercaptopyruvate + Glutamate (CYSTA), EC 2.6.1.1
   2-Oxoglutarate + L-Cysteine <-> L-Glutamate + Mercaptopyruvate  (cytosol)
   Genes: GOT1

2. MCPST Hydrogen cyanide + Mercaptopyruvate --> Thiocyanate + Pyruvate (MCPST), EC 2.8.1.2
   Cyanide ion + Mercaptopyruvate -> H + Pyruvate + Thiocyanate  (cytosol)
   Genes: MPST

3. r0595B MitoCore Mercaptopyruvate + Sulfite --> Thiosulfate + Pyruvate (r0595B_MitoCore), EC 2.8.1.2
   H + Sulfite + Mercaptopyruvate -> Pyruvate + Thiosulfate  (cytosol)
   Genes: MPST

4. MCLOR 3-Mercaptolactate + NAD+ --> Mercaptopyruvate + NADH + H+ (MCLOR), EC 1.1.1.27
   NAD + 3-Mercaptolactate <-> H + NADH + Mercaptopyruvate  (cytosol)
   Genes: LDHB

5. CYSTAm L-Cysteine + 2-Oxoglutarate --> Mercaptopyruvate + Glutamate (CYSTAm), EC 2.6.1.1
   2-Oxoglutarate + L-Cysteine <-> L-Glutamate + Mercaptopyruvate  (mitochondrion)
   Genes: GOT2

6. MCPSTm MitoCore Hydrogen cyanide + Mercaptopyruvate --> Thiocyanate + Pyruvate (MCPSTm_MitoCore), EC 2.8.1.2
   Cyanide ion + Mercaptopyruvate -> H + Pyruvate + Thiocyanate  (mitochondrion)
   Genes: MPST

7. r0595m MitoCore Mercaptopyruvate + Sulfite --> Thiosulfate + Pyruvate (r0595m_MitoCore), EC 2.8.1.2
   H + Sulfite + Mercaptopyruvate -> Pyruvate + Thiosulfate  (mitochondrion)
   Genes: MPST

Genes: GOT1, GOT2, MPST, LDHB